One subsystem of 2016_01_12_model (marichards/methanococcus), a genome-scale metabolic model of an organism or community that the file does not name: 8 reactions and 9 genes.

- 2 H+ + Siroheme <-> Sirohydrochlorin + Fe2+ in the cytosol. S-Adenosyl-L-methionine:uroporphyrin-III C-methyltransferase (EC 4.99.1.4), encoded by mmp0089.
- NAD + Precorrin 2 <-> H+ + NADH + Sirohydrochlorin in the cytosol. S-Adenosyl-L-methionine:uroporphyrin-III C-methyltransferase (EC 1.3.1.76, 2.1.1.107), encoded by mmp0966 or mmp0089.
- 2 5-Aminolevulinate -> H+ + 2 H2O + Porphobilinogen in the cytosol. 5-Aminolevulinate hydro-lyase(adding 5-aminolevulinate and (EC 4.2.1.24), encoded by mmp1258.
- H2O + 4 Porphobilinogen -> 4 NH3 + Hydroxymethylbilane in the cytosol. Porphobilinogen ammonia-lyase (polymerizing) (EC 2.5.1.61, 4.3.1.8), encoded by mmp0872.
- Hydroxymethylbilane <-> H2O + UroporphyrinogenIII in the cytosol. Hydroxymethylbilane hydro-lyase(cyclizing) (EC 4.2.1.75), encoded by mmp0394.
- 4 H+ + UroporphyrinogenIII -> 4 CO2 + CoproporphyrinogenIII in the cytosol. Uroporphyrinogen-III carboxy-lyase (EC 4.1.1.37), encoded by mmp0830 and mmp1150.
- 5-Aminolevulinate <-> L-Glutamate1-semialdehyde in the cytosol. (S)-4-Amino-5-oxopentanoate 4,5-aminomutase (EC 5.4.3.8), encoded by mmp0224.
- H+ + NADPH + L-Glutamyl-tRNA-Glu <-> NADP + L-Glutamate1-semialdehyde + tRNA-Glu in the cytosol. L-glutamate-semialdehyde: NADP+ (EC 1.2.1.70), encoded by mmp0088.

Subsystem: Heme and Siroheme Biosynthesis